De Novo Triacylglycerol Biosynthesis TG(24:1(15Z)/16:0/18:3(6Z,9Z,12Z)) (PW174269)

Organism: Rattus norvegicus
Category: Metabolic
Propagated by homology from PW024680

Description
A triglyceride (TG, triacylglycerol, TAG, or triacylglyceride) is an ester derived from glycerol and three fatty acids. Triglycerides are the main constituents of body fat in humans and other animals, as well as vegetable fat. They are also present in the blood to enable the bidirectional transference of adipose fat and blood glucose from the liver, and are a major component of human skin oils. (Wikipedia) De novo biosynthesis of triglycerides is also known as the phosphatidic acid pathway, and it is mainly associated with the liver and adipose tissue. All membrane-localized enzymes are coloured dark green in the image. First, dihydroxyacetone phosphate (or glycerone phosphate) from glycolysis is used by the cytosolic enzyme glycerol-3-phosphate dehydrogenase [NAD(+)] to synthesize sn-glycerol 3-phosphate. Second, the mitochondrial outer membrane enzyme glycerol-3-phosphate acyltransferase esterifies an acyl-group to the sn-1 position of sn-glycerol 3-phosphate to form 1-acyl-sn-glycerol 3-phosphate (lysophosphatidic acid or LPA). The next three steps are localized to the endoplasmic reticulum membrane. The enzyme 1-acyl-sn-glycerol-3-phosphate acyltransferase converts LPA into phosphatidic acid (1,2-diacyl-sn-glycerol 3-phosphate) by esterifying an acyl-group to the sn-2 position of the glycerol backbone. Next, magnesium-dependent phosphatidate phosphatase catalyzes the conversion of phosphatidic acid into diacylglycerol. Last, the enzyme diacylglycerol O-acyltransferase synthesizes triacylglycerol from diacylglycerol and a fatty acyl-CoA.

Reactions among these elements
1. PA(24:1(15Z)/16:0) + Water => DG(24:1(15Z)/16:0/0:0) + Phosphate; catalyst: Phosphatidate phosphatase
2. DG(24:1(15Z)/16:0/0:0) + γ-Linolenoyl-CoA => TG(24:1(15Z)/16:0/18:3(6Z,9Z,12Z)) + Coenzyme A; catalyst: Diacylglycerol O-acyltransferase
3. Dihydroxyacetone phosphate + NADH => Glycerol 3-phosphate + NAD; catalyst: Glycerol-3-phosphate dehydrogenase [NAD(+)], cytoplasmic
4. Nervonoyl-CoA + Glycerol 3-phosphate => Coenzyme A + LysoPA(24:1(15Z)/0:0); catalyst: Glycerol-3-phosphate acyltransferase (Gpat2)

Proteins
Glycerol-3-phosphate dehydrogenase [NAD(+)], cytoplasmic (Gpd1, Q5I0F4)

Metabolites
Coenzyme A; DG(24:1(15Z)/16:0/0:0); Dihydroxyacetone phosphate; Glycerol 3-phosphate; Hydrogen Ion; LysoPA(24:1(15Z)/0:0); NAD; NADH; Nervonoyl-CoA; PA(24:1(15Z)/16:0); Phosphate; TG(24:1(15Z)/16:0/18:3(6Z,9Z,12Z)); Water; γ-Linolenoyl-CoA